Cardiolipin Biosynthesis CL(16:1(9Z)/18:1(9Z)/16:1(9Z)/20:4(5Z,8Z,11Z,14Z)) (SMP0069137, PW070150)

Organism: Mus musculus
Category: Metabolic

Steps
1. NADH + Dihydroxyacetone phosphate + Hydrogen Ion => NAD + Glycerol 3-phosphate; enzyme: Glycerol-3-phosphate dehydrogenase [NAD(+)], cytoplasmic (Gpd1)
2. Palmitoleyl-CoA + Glycerol 3-phosphate => Coenzyme A + LPA(16:1(9Z)/0:0); enzyme: Glycerol-3-phosphate acyltransferase 1, mitochondrial (Gpam)
3. LPA(16:1(9Z)/0:0) + Oleoyl-CoA => PA(16:1(9Z)/18:1(9Z)) + Coenzyme A; enzyme: 1-acyl-sn-glycerol-3-phosphate acyltransferase epsilon (Agpat5)
4. Transport: PA(16:1(9Z)/18:1(9Z)) [Mitochondrial Outer Membrane] => PA(16:1(9Z)/18:1(9Z)) [Mitochondrial Inner Membrane]
5. PA(16:1(9Z)/18:1(9Z)) + Cytidine triphosphate => Pyrophosphate + CDP-DG(16:1(9Z)/18:1(9Z)); enzyme: Phosphatidate cytidylyltransferase 2 (Cds2); EC 2.7.7.41
6. Glycerol 3-phosphate + CDP-DG(16:1(9Z)/18:1(9Z)) => Cytidine monophosphate + PGP(16:1(9Z)/18:1(9Z)); enzyme: CDP-diacylglycerol--glycerol-3-phosphate 3-phosphatidyltransferase, mitochondrial (Pgs1); EC 2.7.8.5
7. Water + PGP(16:1(9Z)/18:1(9Z)) => PG(16:1(9Z)/18:1(9Z)) + Phosphate; enzyme: Phosphatidylglycerophosphatase and protein-tyrosine phosphatase 1 (Ptpmt1)
8. PG(16:1(9Z)/18:1(9Z)) + CDP-DG(16:1(9Z)/20:4(5Z,8Z,11Z,14Z)) => Cytidine monophosphate + CL(16:1(9Z)/18:1(9Z)/16:1(9Z)/20:4(5Z,8Z,11Z,14Z)); enzyme: Cardiolipin synthase (CMP-forming) (Crls1)

Linked pathways
Glycolysis via Dihydroxyacetone phosphate

Proteins
Glycerol-3-phosphate acyltransferase 1, mitochondrial (Gpam, Q61586); Phosphatidylglycerophosphatase and protein-tyrosine phosphatase 1 (Ptpmt1, Q66GT5); CDP-diacylglycerol--glycerol-3-phosphate 3-phosphatidyltransferase, mitochondrial (Pgs1, Q8BHF7); Phosphatidate cytidylyltransferase 2 (Cds2, Q99L43); 1-acyl-sn-glycerol-3-phosphate acyltransferase epsilon (Agpat5, Q9D1E8); Cardiolipin synthase (CMP-forming) (Crls1, Q80ZM8); Glycerol-3-phosphate dehydrogenase [NAD(+)], cytoplasmic (Gpd1, P13707)

Metabolites
CDP-DG(16:1(9Z)/18:1(9Z)); CDP-DG(16:1(9Z)/20:4(5Z,8Z,11Z,14Z)); CL(16:1(9Z)/18:1(9Z)/16:1(9Z)/20:4(5Z,8Z,11Z,14Z)); Coenzyme A; Cytidine monophosphate; Cytidine triphosphate; Dihydroxyacetone phosphate; Glycerol 3-phosphate; Hydrogen Ion; LPA(16:1(9Z)/0:0); NAD; NADH; Oleoyl-CoA; PA(16:1(9Z)/18:1(9Z)); PG(16:1(9Z)/18:1(9Z)); PGP(16:1(9Z)/18:1(9Z)); Palmitoleyl-CoA; Phosphate; Pyrophosphate; Water

Summary
Cardiolipin (CL) is an important component of the inner mitochondrial membrane where it constitutes about 20% of the total lipid composition. It is essential for the optimal function of numerous enzymes that are involved in mitochondrial energy metabolism (Wikipedia). Cardiolipin biosynthesis occurs mainly in the mitochondria, but there also exists an alternative synthesis route for CDP-diacylglycerol that takes place in the endoplasmic reticulum. This second route may supplement this pathway. All membrane-localized enzymes are coloured dark green in the image. First, dihydroxyacetone phosphate (or glycerone phosphate) from glycolysis is used by the cytosolic enzyme glycerol-3-phosphate dehydrogenase [NAD(+)] to synthesize sn-glycerol 3-phosphate. Second, the mitochondrial outer membrane enzyme glycerol-3-phosphate acyltransferase esterifies an acyl-group to the sn-1 position of sn-glycerol 3-phosphate to form 1-acyl-sn-glycerol 3-phosphate (lysophosphatidic acid or LPA). Third, the enzyme 1-acyl-sn-glycerol-3-phosphate acyltransferase converts LPA into phosphatidic acid (PA or 1,2-diacyl-sn-glycerol 3-phosphate) by esterifying an acyl-group to the sn-2 position of the glycerol backbone. PA is then transferred to the inner mitochondrial membrane to continue cardiolipin synthesis. Fourth, magnesium-dependent phosphatidate cytidylyltransferase catalyzes the conversion of PA into CDP-diacylglycerol. Fifth, CDP-diacylglycerol--glycerol-3-phosphate 3-phosphatidyltransferase synthesizes phosphatidylglycerophosphate (PGP). Sixth, phosphatidylglycerophosphatase and protein-tyrosine phosphatase dephosphorylates PGP to form phosphatidylglycerol (PG). Last, cardiolipin synthase catalyzes the synthesis of cardiolipin by transferring a phosphatidyl group from a second CDP-diacylglycerol to PG. It requires a divalent metal cation cofactor.